Histidine metabolism in Latilactobacillus curvatus
Subsystem of Lactobacillus curvatus strain RI-198 (Tjmoutinho/Lactobacillus), a genome-scale metabolic model of Latilactobacillus curvatus. It holds 4 reactions and 4 genes.
The model file names no subsystems; reactions are grouped by the subsystem or pathway that their identifiers have in BiGG, VMH, KEGG or MetaCyc, so a group may be only a fragment of its pathway.

- H2O + Anserine <-> beta-Alanine + 1-Methylhistidine in the cytosol. beta-Alanyl-N(pai)-methyl-L-histidine hydrolase (EC 3.4.13.20, 3.4.13.5), encoded by 28038__SBML_DOT!SBML_DOT__peg_._1532.
- H2O + N-Formyl-L-aspartate <-> L-Aspartate + Formate in the cytosol. N-Formyl-L-aspartate amidohydrolase (EC 3.5.1.15, 3.5.1.8), encoded by 28038__SBML_DOT!SBML_DOT__peg_._1457.
- L-Glutamate + Formamide -> H2O + N-Formimino-L-glutamate in the cytosol. N-Formimino-L-glutamate formiminohydrolase (EC 3.5.3.8), encoded by 28038__SBML_DOT!SBML_DOT__peg_._76.
- L-Glutamate + 5-Formiminotetrahydrofolate <-> Tetrahydrofolate + N-Formimino-L-glutamate in the cytosol. 5-Formiminotetrahydrofolate:L-glutamate N-formiminotransferase (EC 2.1.2.5), encoded by 28038__SBML_DOT!SBML_DOT__peg_._101.